Quorum sensing - Agarivorans sp. QJM3NY_29
KEGG pathway agaq02024
Organism: Agarivorans sp. QJM3NY_29 (Prokaryotes > Bacteria > other Gammaproteobacteria > Agarivorans)
Derived from the reference map by orthology, which does not show that the pathway is active here.
Only part of this genome's gene assignments is listed here.
Class: Cellular Processes > Cellular community - prokaryotes

## Genes
* secY (ACRRS0_10195): preprotein translocase subunit SecY [K03076]
* hfq (ACRRS0_10945): host factor-I protein [K03666]
* crp (ACRRS0_04420): CRP/FNR family transcriptional regulator, cyclic AMP receptor protein [K10914]
* oppD (ACRRS0_14775): oligopeptide transport system ATP-binding protein [K15583]
